# C5-Branched dibasic acid metabolism - Staphylococcus aureus subsp. aureus MSSA476 (MSSA)
KEGG pathway sas00660
Organism: Staphylococcus aureus subsp. aureus MSSA476 (MSSA) (Prokaryotes > Bacteria > Bacilli > Staphylococcus)
The steps and any description are KEGG's general ones. This genome's genes are matched to them by orthology.
Class: Metabolism > Carbohydrate metabolism

## Isoleucine biosynthesis, pyruvate => 2-oxobutanoate (module M00535, partly present)
Step 1: Pyruvate => (R)-2-Methylmalate. Reaction R07399. No gene is listed for this step.
Step 2: (R)-2-Methylmalate <=> 2-Methylmaleate. (R)-2-Methylmalate <=> 2-Methylmaleate + H2O (R03896, EC 4.2.1.35). Catalysed by 3-isopropylmalate/(R)-2-methylmalate dehydratase large subunit: SAS1964; 3-isopropylmalate/(R)-2-methylmalate dehydratase small subunit: SAS1965.
Step 3: 2-Methylmaleate <=> D-erythro-3-Methylmalate. 2-Methylmaleate + H2O <=> D-erythro-3-Methylmalate (R03898, EC 4.2.1.35). Catalysed by 3-isopropylmalate/(R)-2-methylmalate dehydratase large subunit: SAS1964; 3-isopropylmalate/(R)-2-methylmalate dehydratase small subunit: SAS1965.
Step 4: D-erythro-3-Methylmalate <=> 2-Oxobutanoate. 2-Oxobutanoate + CO2 + NADH + H+ <=> D-erythro-3-Methylmalate + NAD+ (R00994, EC 1.1.1.85). Catalysed by 3-isopropylmalate dehydrogenase: SAS1963.

## Further reactions
Pyruvate => (S)-2-Acetolactate. (S)-2-Acetolactate + CO2 <=> 2 Pyruvate (R00226, EC 2.2.1.6). Catalysed by acetolactate synthase I/II/III large subunit: SAS1959, SAS2106.
(S)-2-Acetolactate => (R)-Acetoin. (S)-2-Acetolactate <=> (R)-Acetoin + CO2 (R02948, EC 4.1.1.5). Catalysed by acetolactate decarboxylase: SAS2105, SAS2486.
Itaconate <=> Itaconyl-CoA. ATP + Itaconate + CoA <=> ADP + Orthophosphate + Itaconyl-CoA (R02404, EC 6.2.1.5). Catalysed by succinyl-CoA synthetase alpha subunit: SAS1180; succinyl-CoA synthetase beta subunit: SAS1179.
